fatty acid beta-oxidation II (peroxisome) in Yersinia kristensenii
Subsystem of 28152.31 (emmamglass/ProbioticsAndWomensHealth), a genome-scale metabolic model of Yersinia kristensenii. It holds 3 reactions and 2 genes.
The model file names no subsystems; reactions are grouped by the subsystem or pathway that their identifiers have in BiGG, VMH, KEGG or MetaCyc, so a group may be only a fragment of its pathway.
Gene identifiers with a prefix, such as yfr:AW19_2207, appear to be sequence matches in KEGG and can belong to other species.

1. Acyl-Coa Oxidase, EC 1.3.3.6
   O2 + Myristoyl-CoA => H2O2 + (2E)-Tetradecenoyl-CoA  (cytosol)
   Genes: yfr:AW19_2207 or src:M271_48980

2. Acyl-Coa Oxidase, EC 1.3.3.6
   Palmitoyl-CoA + O2 => (2E)-Hexadecenoyl-CoA + H2O2  (cytosol)
   Genes: yfr:AW19_2207 or src:M271_48980

3. Acyl-Coa Oxidase, EC 1.3.3.6
   Hexanoyl-CoA + O2 => (2E)-Hexenoyl-CoA + H2O2  (cytosol)
   Genes: yfr:AW19_2207 or src:M271_48980